backdoor pathway of androgen biosynthesis in an organism or community that the file does not name
Subsystem of Mada106 (Talon-Jost/SynCom), a genome-scale metabolic model of an organism or community that the file does not name. It holds 19 reactions and 2 genes.

- NAD + DHA <=> H+ + NADH + Androstenedione in the cytosol. 3beta-Hydroxyandrost-5-en-17-one:NAD+ 3-oxidoreductase/delta5-delta-4 isomerase (EC 5.3.3.1), encoded by gnl_DSMZ_unitig_0_quiver_consensus_124192_122753. KEGG R01837; MetaNetX MNXR107198.
- NADP + Testosterone <=> H+ + NADPH + Androstenedione in the cytosol. Testosterone:NADP+ 17-oxidoreductase (EC 1.1.1.64), encoded by gnl_DSMZ_unitig_0_quiver_consensus_3145534_3146394. KEGG R01838; MetaNetX MNXR107199.
- NADP + DHA <=> H+ + NADPH + Androstenedione in the cytosol. 3beta-Hydroxyandrost-5-en-17-one:NADP+ 3-oxidoreductase (EC 5.3.3.1), encoded by gnl_DSMZ_unitig_0_quiver_consensus_124192_122753.
- NAD + Pregnenolone <=> H+ + NADH + Progesterone in the cytosol. Pregnenolone:NAD+ 3-oxidoreductase (EC 5.3.3.1), encoded by gnl_DSMZ_unitig_0_quiver_consensus_124192_122753. KEGG R02216; MetaNetX MNXR107382.
- NADP + Pregnenolone <=> H+ + NADPH + Progesterone in the cytosol. Pregnenolone:NADP+ 3-oxidoreductase (EC 5.3.3.1), encoded by gnl_DSMZ_unitig_0_quiver_consensus_124192_122753.
- H+ + NADH + Testosterone <=> NAD + Androstenediol in the cytosol. Testosterone delta5-delat4-isomerase (EC 5.3.3.1), encoded by gnl_DSMZ_unitig_0_quiver_consensus_124192_122753. KEGG R02499; MetaNetX MNXR107545.
- H+ + NADPH + Testosterone <=> NADP + Androstenediol in the cytosol. Testosterone delta5-delat4-isomerase (EC 5.3.3.1), encoded by gnl_DSMZ_unitig_0_quiver_consensus_124192_122753.
- 3-Oxo-delta5-steroid <=> 3-Oxo-delta4-steroid in the cytosol. 3-Oxo-delta5-steroid delta5-delat4-isomerase (EC 5.3.3.1), encoded by gnl_DSMZ_unitig_0_quiver_consensus_124192_122753. KEGG R02644; MetaNetX MNXR107639.
- H+ + NADH + Cortisol <=> NAD + 11beta,17alpha,21-Trihydroxypregnenolone in the cytosol. Cortisol delta5-delat4-isomerase (EC 5.3.3.1), encoded by gnl_DSMZ_unitig_0_quiver_consensus_124192_122753. KEGG R02840; MetaNetX MNXR107768.
- H+ + NADPH + Cortisol <=> NADP + 11beta,17alpha,21-Trihydroxypregnenolone in the cytosol. Cortisol delta5-delat4-isomerase (EC 5.3.3.1), encoded by gnl_DSMZ_unitig_0_quiver_consensus_124192_122753.
- NAD + 17alpha-Hydroxypregnenolone <=> H+ + NADH + 17alpha-Hydroxyprogesterone in the cytosol. 17alpha-Hydroxypregnenolone:NAD+ 3-oxidoreductase (EC 5.3.3.1), encoded by gnl_DSMZ_unitig_0_quiver_consensus_124192_122753. KEGG R03327; MetaNetX MNXR108096.
- NADP + 17alpha-Hydroxypregnenolone <=> H+ + NADPH + 17alpha-Hydroxyprogesterone in the cytosol. 17alpha-Hydroxypregnenolone:NADP+ 3-oxidoreductase (EC 5.3.3.1), encoded by gnl_DSMZ_unitig_0_quiver_consensus_124192_122753.
- NAD + 21-Hydroxypregnenolone <=> H+ + NADH + DOC in the cytosol. 21-Hydroxypregnenolone:NAD+ 3-oxidoreductase (EC 5.3.3.1), encoded by gnl_DSMZ_unitig_0_quiver_consensus_124192_122753. KEGG R04163; MetaNetX MNXR108701.
- NADP + 21-Hydroxypregnenolone <=> H+ + NADPH + DOC in the cytosol. 21-Hydroxypregnenolone:NADP+ 3-oxidoreductase (EC 5.3.3.1), encoded by gnl_DSMZ_unitig_0_quiver_consensus_124192_122753.
- H+ + NADH + 4-Androsten-16alpha-ol-3,17-dione <=> NAD + 16alpha-Hydroxydehydroepiandrosterone in the cytosol. 16alpha-Hydroxyandrost-4-ene-3,17-dione delta5-delat4-isomerase (EC 5.3.3.1), encoded by gnl_DSMZ_unitig_0_quiver_consensus_124192_122753. KEGG R04678; MetaNetX MNXR109040.
- H+ + NADPH + 4-Androsten-16alpha-ol-3,17-dione <=> NADP + 16alpha-Hydroxydehydroepiandrosterone in the cytosol. 16alpha-Hydroxyandrost-4-ene-3,17-dione delta5-delat4-isomerase (EC 5.3.3.1), encoded by gnl_DSMZ_unitig_0_quiver_consensus_124192_122753.
- H+ + NADH + Cortodoxone <=> NAD + 17alpha,21-Dihydroxypregnenolone in the cytosol. 11-Deoxycortisol delta5-delat4-isomerase (EC 5.3.3.1), encoded by gnl_DSMZ_unitig_0_quiver_consensus_124192_122753. KEGG R04849; MetaNetX MNXR109163.
- H+ + NADPH + Cortodoxone <=> NADP + 17alpha,21-Dihydroxypregnenolone in the cytosol. 11-Deoxycortisol delta5-delat4-isomerase (EC 5.3.3.1), encoded by gnl_DSMZ_unitig_0_quiver_consensus_124192_122753.
- Campesterol <=> Campest-4-en-3beta-ol in the cytosol. Delta5-3-ketosteroid isomerase (EC 5.3.3.1), encoded by gnl_DSMZ_unitig_0_quiver_consensus_124192_122753. MetaNetX MNXR111066.

Genes: gnl_DSMZ_unitig_0_quiver_consensus_124192_122753, gnl_DSMZ_unitig_0_quiver_consensus_3145534_3146394